One subsystem of MegaModel for ASV01255;seqs=8684;samples=88 from 1 members (ModelSEED/MicrobiomeNotebooks), a genome-scale metabolic model of an organism or community that the file does not name: 152 reactions and 12 genes (part 1 of 2).
The model file names no subsystems; reactions are grouped by the subsystem or pathway that their identifiers have in BiGG, VMH, KEGG or MetaCyc, so a group may be only a fragment of its pathway.

1. 1-tetradecanoyl-sn-glycerol 3-phosphate O-acyltransferase (n-C14:0), EC 2.3.1.51
   1-tetradecanoyl-sn-glycerol 3-phosphate + Myristoyl-ACP (n-C14:0ACP) -> acyl carrier protein + 1,2-ditetradecanoyl-sn-glycerol 3-phosphate  (cytosol)
   Genes: NSB1T_RS16925
   MetaNetX MNXR81582

2. 2-methylbutanoyl-CoA[acyl-carrier-protein] transferase, EC 2.3.1.180
   2-methylbutanoyl-CoA(4-) + acyl carrier protein <-> 2-methylbutanoyl-ACP,2-methylbutyryl-ACP + CoA  (cytosol)
   Genes: NSB1T_RS19205
   MetaNetX MNXR53357

3. 14-methyl-hexa-decanoyl-ACP[acyl-carrier-protein] transferase, EC 2.3.1.180
   14-methyl-hexa-decanoyl-ACP + CoA <-> acyl carrier protein + fa12coa,Anteiso-C17:0 CoA Anteisoheptadecanoyl-CoA  (cytosol)
   Genes: NSB1T_RS19205
   MetaNetX MNXR53361

4. 12-methyl-tetra-decanoyl-ACP[acyl-carrier-protein] transferase, EC 2.3.1.180
   12-methyl-tetra-decanoyl-ACP + CoA <-> acyl carrier protein + fa4coa,Anteiso-C15:0 CoA Anteisopentadecanoyl-CoA  (cytosol)
   Genes: NSB1T_RS19205
   MetaNetX MNXR53360

5. 2-methylpropionyl-CoA[acyl-carrier-protein] transferase, EC 2.3.1.180
   isobutyryl-CoA(4-) + acyl carrier protein <-> 2-methylpropionyl-ACP,isobutyryl-ACP + CoA  (cytosol)
   Genes: NSB1T_RS19205
   MetaNetX MNXR53359

6. 14-methyl-pentadecanoyl-ACP[acyl-carrier-protein] transferase, EC 2.3.1.180
   14-methyl-pentadecanoyl-ACP + CoA <-> acyl carrier protein + fa6coa,Iso-C16:0 CoA Isohexadecanoyl-CoA  (cytosol)
   Genes: NSB1T_RS19205
   MetaNetX MNXR53365

7. 15-methyl-hexa-decanoyl-ACP[acyl-carrier-protein] transferase, EC 2.3.1.180
   15-methyl-hexa-decanoyl-ACP + CoA <-> acyl carrier protein + fa11coa, Iso-C17:0 CoA Isoheptadecanoyl-CoA  (cytosol)
   Genes: NSB1T_RS19205
   MetaNetX MNXR53363

8. 13-methyl-tetra-decanoyl-ACP[acyl-carrier-protein] transferase, EC 2.3.1.180
   13-methyl-tetra-decanoyl-ACP + CoA <-> acyl carrier protein + fa3coa,Iso-C15:0 CoA Isopentadecanoyl-CoA  (cytosol)
   Genes: NSB1T_RS19205
   MetaNetX MNXR53362

9. 12-methyl-tridecanoyl-ACP[acyl-carrier-protein] transferase, EC 2.3.1.180
   12-methyl-tridecanoyl-ACP + CoA <-> acyl carrier protein + fa1coa,Iso-C14:0 CoA Isotetradecanoyl-CoA  (cytosol)
   Genes: NSB1T_RS19205
   MetaNetX MNXR53364

10. 3-methylbutanoyl-CoA[acyl-carrier-protein] transferase, EC 2.3.1.180
   Isovaleryl-CoA + acyl carrier protein <-> 3-methylbutanoyl-ACP,isovaleryl-ACP + CoA  (cytosol)
   Genes: NSB1T_RS19205
   MetaNetX MNXR53358

11. hexadecanoyl-ACP[acyl-carrier-protein] transferase, EC 2.3.1.180
   CoA + Palmitoyl-ACP (n-C16:0ACP) <-> acyl carrier protein + Palmitoyl-CoA (n-C16:0CoA)  (cytosol)
   Genes: NSB1T_RS19205
   MetaNetX MNXR78083

12. stearyl-ACP[acyl-carrier-protein] transferase, EC 2.3.1.180
   CoA + Octadecanoyl-ACP (n-C18:0ACP) <-> acyl carrier protein + Stearoyl-CoA (n-C18:0CoA)  (cytosol)
   Genes: NSB1T_RS19205
   MetaNetX MNXR53368

13. tetradecanoyl-ACP[acyl-carrier-protein] transferase, EC 2.3.1.180
   CoA + Myristoyl-ACP (n-C14:0ACP) <-> acyl carrier protein + Tetradecanoyl-CoA (n-C14:0CoA)  (cytosol)
   Genes: NSB1T_RS19205
   MetaNetX MNXR53366

14. myristoyl-1-acylglycerol-3-phosphate O-acyltransferase, EC 2.3.1.51
   1-tetradecanoyl-sn-glycerol 3-phosphate + Tetradecanoyl-CoA (n-C14:0CoA) -> 1,2-ditetradecanoyl-sn-glycerol 3-phosphate + CoA  (cytosol)
   Genes: NSB1T_RS16925
   MetaNetX MNXR94333

15. CDP-diacylglycerol synthetase (n-C14:0), EC 2.7.7.41
   CTP + H+ + 1,2-ditetradecanoyl-sn-glycerol 3-phosphate -> CDP-1,2-ditetradecanoylglycerol + Diphosphate  (cytosol)
   Genes: NSB1T_RS20145
   MetaNetX MNXR82152

16. Phosphatidylglycerol synthase (n-C14:0), EC 2.7.8.5
   CDP-1,2-ditetradecanoylglycerol + Glycerol 3-phosphate -> CMP + H+ + Phosphatidylglycerophosphate (ditetradecanoyl, n-C14:0)  (cytosol)
   Genes: NSB1T_RS26565
   MetaNetX MNXR69693

17. phosphatidylglycerol phosphate phosphatase (n-C14:0), EC 3.1.3.27
   Phosphatidylglycerophosphate (ditetradecanoyl, n-C14:0) + H2O -> Phosphatidylglycerol (ditetradecanoyl, n-C14:0) + phosphate  (cytosol)
   Genes: NSB1T_RS26555
   MetaNetX MNXR94243

18. myristoyl-cardiolipin synthase, EC 2.7.8.-
   2 Phosphatidylglycerol (ditetradecanoyl, n-C14:0) <-> cardiolipin (tetratetradecanoyl, n-C14:0) + Glycerol  (cytosol)
   Genes: NSB1T_RS25115 or NSB1T_RS23650
   MetaNetX MNXR94338

19. palmitoyl-cardiolipin synthase, EC 2.7.8.-
   2 Phosphatidylglycerol (dihexadecanoyl, n-C16:0) <-> cardiolipin (tetrahexadecanoyl, n-C16:0) + Glycerol  (cytosol)
   Genes: NSB1T_RS23650 or NSB1T_RS25115
   MetaNetX MNXR80553

20. stearoyl-cardiolipin synthase, EC 2.7.8.-
   2 Phosphatidylglycerol (dioctadecanoyl, n-C18:0) <-> cardiolipin (tetraoctadecanoyl, n-C18:0) + Glycerol  (cytosol)
   Genes: NSB1T_RS25115 or NSB1T_RS23650
   MetaNetX MNXR80555

21. anteisopentadecanoyl-cardiolipin synthase, EC 2.7.8.-
   2 Phosphatidylglycerol (12-methyl-tetradecanoyl, anteiso-C15) <-> cardiolipin (12-methyl-tetradecanoyl, anteiso-C15) + Glycerol  (cytosol)
   Genes: NSB1T_RS23650 or NSB1T_RS25115
   MetaNetX MNXR80560

22. anteisoheptadecanoyl-cardiolipin synthase, EC 2.7.8.-
   2 Phosphatidylglycerol (14-methyl-hexadecanoyl, anteiso-C17) <-> cardiolipin (14-methyl-hexadecanoyl, anteiso-C17) + Glycerol  (cytosol)
   Genes: NSB1T_RS23650 or NSB1T_RS25115
   MetaNetX MNXR80557

23. isotetradecanoyl-cardiolipin synthase, EC 2.7.8.-
   2 Phosphatidylglycerol (12-methyltridecanoyl, iso-C14) <-> cardiolipin (12-methyl-tridecanoyl, iso-C14) + Glycerol  (cytosol)
   Genes: NSB1T_RS23650 or NSB1T_RS25115
   MetaNetX MNXR80558

24. isopentadecanoyl-cardiolipin synthase, EC 2.7.8.-
   2 Phosphatidylglycerol (13-methyltetradecanoyl, iso-C15) <-> cardiolipin (13-methyl-tetradecanoyl, iso-C15) + Glycerol  (cytosol)
   Genes: NSB1T_RS25115 or NSB1T_RS23650
   MetaNetX MNXR80559

25. isohexadecanoyl-cardiolipin synthase, EC 2.7.8.-
   2 Phosphatidylglycerol (14-methylpentadecanoyl, iso-C16) <-> cardiolipin (14-methyl-pentadecanoyl, iso-C16) + Glycerol  (cytosol)
   Genes: NSB1T_RS23650 or NSB1T_RS25115
   MetaNetX MNXR80561

26. isoheptadecanoyl-cardiolipin synthase, EC 2.7.8.-
   2 Phosphatidylglycerol (15-methyl-hexadecanoyl, iso-C17) <-> cardiolipin (15-methyl-hexadecanoyl, iso-C17) + Glycerol  (cytosol)
   Genes: NSB1T_RS25115 or NSB1T_RS23650
   MetaNetX MNXR80556

27. Phosphatidylserine syntase (n-C14:0), EC 2.7.8.8
   CDP-1,2-ditetradecanoylglycerol + L-serine -> CMP + H+ + phosphatidylserine (ditetradecanoyl, n-C14:0)  (cytosol)
   Genes: NSB1T_RS27140
   MetaNetX MNXR69813

28. Phosphatidylserine decarboxylase (n-C14:0), EC 4.1.1.65
   phosphatidylserine (ditetradecanoyl, n-C14:0) + H+ -> phosphatidylethanolamine (ditetradecanoyl, n-C14:0) + CO2  (cytosol)
   Genes: NSB1T_RS27145
   MetaNetX MNXR69802

29. stearoyl-1-acylglycerol-3-phosphate O-acyltransferase, EC 2.3.1.51
   1-octadecanoyl-sn-glycerol 3-phosphate + Stearoyl-CoA (n-C18:0CoA) -> 1,2-dioctadecanoyl-sn-glycerol 3-phosphate + CoA  (cytosol)
   Genes: NSB1T_RS16925
   MetaNetX MNXR94334

30. CDP-diacylglycerol synthetase (n-C18:0), EC 2.7.7.41
   CTP + H+ + 1,2-dioctadecanoyl-sn-glycerol 3-phosphate -> CDP-1,2-dioctadecanoylglycerol + Diphosphate  (cytosol)
   Genes: NSB1T_RS20145
   MetaNetX MNXR82154

31. Phosphatidylglycerol synthase (n-C18:0), EC 2.7.8.5
   CDP-1,2-dioctadecanoylglycerol + Glycerol 3-phosphate -> CMP + H+ + Phosphatidylglycerophosphate (dioctadecanoyl, n-C18:0)  (cytosol)
   Genes: NSB1T_RS26565
   MetaNetX MNXR69698

32. phosphatidylglycerol phosphate phosphatase (n-C18:0), EC 3.1.3.27
   Phosphatidylglycerophosphate (dioctadecanoyl, n-C18:0) + H2O -> Phosphatidylglycerol (dioctadecanoyl, n-C18:0) + phosphate  (cytosol)
   Genes: NSB1T_RS26555
   MetaNetX MNXR69686

33. Phosphatidylserine syntase (n-C18:0), EC 2.7.8.8
   CDP-1,2-dioctadecanoylglycerol + L-serine -> CMP + H+ + phosphatidylserine (dioctadecanoyl, n-C18:0)  (cytosol)
   Genes: NSB1T_RS27140
   MetaNetX MNXR69817

34. Phosphatidylserine decarboxylase (n-C18:0), EC 4.1.1.65
   phosphatidylserine (dioctadecanoyl, n-C18:0) + H+ -> phosphatidylethanolamine (dioctadecanoyl, n-C18:0) + CO2  (cytosol)
   Genes: NSB1T_RS27145
   MetaNetX MNXR69806

35. palmitoyl-1-acylglycerol-3-phosphate O-acyltransferase, EC 2.3.1.51
   1-hexadecanoyl-sn-glycerol 3-phosphate + Palmitoyl-CoA (n-C16:0CoA) -> 1,2-dihexadecanoyl-sn-glycerol 3-phosphate + CoA  (cytosol)
   Genes: NSB1T_RS16925
   MetaNetX MNXR94332

36. CDP-diacylglycerol synthetase (n-C16:0), EC 2.7.7.41
   CTP + H+ + 1,2-dihexadecanoyl-sn-glycerol 3-phosphate -> CDP-1,2-dihexadecanoylglycerol + Diphosphate  (cytosol)
   Genes: NSB1T_RS20145
   MetaNetX MNXR82153

37. Phosphatidylglycerol synthase (n-C16:0), EC 2.7.8.5
   CDP-1,2-dihexadecanoylglycerol + Glycerol 3-phosphate -> CMP + H+ + Phosphatidylglycerophosphate (dihexadecanoyl, n-C16:0)  (cytosol)
   Genes: NSB1T_RS26565
   MetaNetX MNXR69695

38. phosphatidylglycerol phosphate phosphatase (n-C16:0), EC 3.1.3.27
   Phosphatidylglycerophosphate (dihexadecanoyl, n-C16:0) + H2O -> Phosphatidylglycerol (dihexadecanoyl, n-C16:0) + phosphate  (cytosol)
   Genes: NSB1T_RS26555
   MetaNetX MNXR69683

39. Phosphatidylserine syntase (n-C16:0), EC 2.7.8.8
   CDP-1,2-dihexadecanoylglycerol + L-serine -> CMP + H+ + phosphatidylserine (dihexadecanoyl, n-C16:0)  (cytosol)
   Genes: NSB1T_RS27140
   MetaNetX MNXR69815

40. Phosphatidylserine decarboxylase (n-C16:0), EC 4.1.1.65
   phosphatidylserine (dihexadecanoyl, n-C16:0) + H+ -> phosphatidylethanolamine (dihexadecanoyl, n-C16:0) + CO2  (cytosol)
   Genes: NSB1T_RS27145
   MetaNetX MNXR69804

41. isotetradecanoyl-1-acylglycerol-3-phosphate O-acyltransferase, EC 2.3.1.51
   1-isotetradecanoyl-sn-glycerol 3-phosphate (12-methyl-tridecanoyl, iso-C14) + fa1coa,Iso-C14:0 CoA Isotetradecanoyl-CoA -> 1,2-diisotetradecanoyl-sn-glycerol 3-phosphate (12-methyl-tridecanoyl, iso-C14) + CoA + H+  (cytosol)
   Genes: NSB1T_RS16925
   MetaNetX MNXR28673

42. isotetradecanoyl-phosphatidate cytidylyltransferase, EC 2.7.7.41
   CTP + H+ + 1,2-diisotetradecanoyl-sn-glycerol 3-phosphate (12-methyl-tridecanoyl, iso-C14) -> CDP-1,2-diisotetradecanoylglycerol (12-methyl-tridecanoyl, iso-C14) + Diphosphate  (cytosol)
   Genes: NSB1T_RS20145
   MetaNetX MNXR80503

43. isotetradecanoyl-CDPdiacylglycerolsn-glycerol-3-phosphate 3-phosphatidyltransferase, EC 2.7.8.5
   CDP-1,2-diisotetradecanoylglycerol (12-methyl-tridecanoyl, iso-C14) + Glycerol 3-phosphate -> CMP + H+ + Phosphatidylglycerophosphate (12-methyltridecanoyl, iso-C14)  (cytosol)
   Genes: NSB1T_RS26565
   MetaNetX MNXR28718

44. isotetradecanoyl-Phosphatidylglycerophosphate phosphohydrolase, EC 3.1.3.27
   Phosphatidylglycerophosphate (12-methyltridecanoyl, iso-C14) + H2O -> Phosphatidylglycerol (12-methyltridecanoyl, iso-C14) + phosphate  (cytosol)
   Genes: NSB1T_RS26555
   MetaNetX MNXR28724

45. isotetradecanoyl-CDPdiacylglycerol-serine O-phosphatidyltransferase, EC 2.7.8.8
   CDP-1,2-diisotetradecanoylglycerol (12-methyl-tridecanoyl, iso-C14) + L-serine -> CMP + H+ + Phosphatidylserine (12-methyl-tridecanoyl, iso-C14)  (cytosol)
   Genes: NSB1T_RS27140
   MetaNetX MNXR28685

46. isotetradecanoyl-phosphatidylserine decarboxylase, EC 4.1.1.65
   Phosphatidylserine (12-methyl-tridecanoyl, iso-C14) + H+ -> Phosphatidylethanolamine (12-methyl-tridecanoyl, iso-C14) + CO2  (cytosol)
   Genes: NSB1T_RS27145
   MetaNetX MNXR28691

47. isopentadecanoyl-1-acylglycerol-3-phosphate O-acyltransferase, EC 2.3.1.51
   1-isopentadecanoyl-sn-glycerol 3-phosphate (13-methyl-tetradecanoyl, iso-C15) + fa3coa,Iso-C15:0 CoA Isopentadecanoyl-CoA -> 1,2-diisopentadecanoyl-sn-glycerol 3-phosphate (13-methyl-tetradecanoyl, iso-C15) + CoA + H+  (cytosol)
   Genes: NSB1T_RS16925
   MetaNetX MNXR28674

48. isopentadecanoyl-phosphatidate cytidylyltransferase, EC 2.7.7.41
   CTP + H+ + 1,2-diisopentadecanoyl-sn-glycerol 3-phosphate (13-methyl-tetradecanoyl, iso-C15) -> CDP-1,2-diisopentadecanoylglycerol (13-methyl-tetradecanoyl, iso-C15) + Diphosphate  (cytosol)
   Genes: NSB1T_RS20145
   MetaNetX MNXR80504

49. isopentadecanoyl-CDPdiacylglycerolsn-glycerol-3-phosphate 3-phosphatidyltransferase, EC 2.7.8.5
   CDP-1,2-diisopentadecanoylglycerol (13-methyl-tetradecanoyl, iso-C15) + Glycerol 3-phosphate -> CMP + H+ + Phosphatidylglycerophosphate (13-methyltetradecanoyl, iso-C15)  (cytosol)
   Genes: NSB1T_RS26565
   MetaNetX MNXR28719

50. isopentadecanoyl-Phosphatidylglycerophosphate phosphohydrolase, EC 3.1.3.27
   Phosphatidylglycerophosphate (13-methyltetradecanoyl, iso-C15) + H2O -> Phosphatidylglycerol (13-methyltetradecanoyl, iso-C15) + phosphate  (cytosol)
   Genes: NSB1T_RS26555
   MetaNetX MNXR28725

51. isopentadecanoyl-CDPdiacylglycerol-serine O-phosphatidyltransferase, EC 2.7.8.8
   CDP-1,2-diisopentadecanoylglycerol (13-methyl-tetradecanoyl, iso-C15) + L-serine -> CMP + H+ + Phosphatidylserine (13-methyl-tetradecanoyl, iso-C15)  (cytosol)
   Genes: NSB1T_RS27140
   MetaNetX MNXR28686

52. isopentadecanoyl-phosphatidylserine decarboxylase, EC 4.1.1.65
   Phosphatidylserine (13-methyl-tetradecanoyl, iso-C15) + H+ -> Phosphatidylethanolamine (13-methyl-tetradecanoyl, iso-C15) + CO2  (cytosol)
   Genes: NSB1T_RS27145
   MetaNetX MNXR28692

53. isoheptadecanoyl-1-acylglycerol-3-phosphate O-acyltransferase, EC 2.3.1.51
   1-isoheptadecanoyl-sn-glycerol 3-phosphate (15-methyl-hexadecanoyl, iso-C17) + fa11coa, Iso-C17:0 CoA Isoheptadecanoyl-CoA -> 1,2-diisoheptadecanoyl-sn-glycerol 3-phosphate (15-methyl-hexadecanoyl, iso-C17) + CoA  (cytosol)
   Genes: NSB1T_RS16925
   MetaNetX MNXR28672

54. isoheptadecanoyl-phosphatidate cytidylyltransferase, EC 2.7.7.41
   CTP + H+ + 1,2-diisoheptadecanoyl-sn-glycerol 3-phosphate (15-methyl-hexadecanoyl, iso-C17) -> CDP-1,2-diisoheptadecanoylglycerol (15-methyl-hexadecanoyl, iso-C17) + Diphosphate  (cytosol)
   Genes: NSB1T_RS20145
   MetaNetX MNXR80501

55. isoheptadecanoyl-CDPdiacylglycerolsn-glycerol-3-phosphate 3-phosphatidyltransferase, EC 2.7.8.5
   CDP-1,2-diisoheptadecanoylglycerol (15-methyl-hexadecanoyl, iso-C17) + Glycerol 3-phosphate -> CMP + H+ + Phosphatidylglycerophosphate (15-methyl-hexadecanoyl, iso-C17)  (cytosol)
   Genes: NSB1T_RS26565
   MetaNetX MNXR28716

56. isoheptadecanoyl-Phosphatidylglycerophosphate phosphohydrolase, EC 3.1.3.27
   Phosphatidylglycerophosphate (15-methyl-hexadecanoyl, iso-C17) + H2O -> Phosphatidylglycerol (15-methyl-hexadecanoyl, iso-C17) + phosphate  (cytosol)
   Genes: NSB1T_RS26555
   MetaNetX MNXR28722

57. isoheptadecanoyl-CDPdiacylglycerol-serine O-phosphatidyltransferase, EC 2.7.8.8
   CDP-1,2-diisoheptadecanoylglycerol (15-methyl-hexadecanoyl, iso-C17) + L-serine -> CMP + H+ + Phosphatidylserine (15-methyl-hexadecanoyl, iso-C17)  (cytosol)
   Genes: NSB1T_RS27140
   MetaNetX MNXR28683

58. isoheptadecanoyl-phosphatidylserine decarboxylase, EC 4.1.1.65
   Phosphatidylserine (15-methyl-hexadecanoyl, iso-C17) + H+ -> Phosphatidylethanolamine (15-methyl-hexadecanoyl, iso-C17) + CO2  (cytosol)
   Genes: NSB1T_RS27145
   MetaNetX MNXR28689

59. isoheptadecanoyl-glycerol-3-phosphate O-acyltransferase, EC 2.3.1.15
   Glycerol 3-phosphate + fa11coa, Iso-C17:0 CoA Isoheptadecanoyl-CoA -> 1-isoheptadecanoyl-sn-glycerol 3-phosphate (15-methyl-hexadecanoyl, iso-C17) + CoA  (cytosol)
   MetaNetX MNXR28662

60. isohexadecanoyl-1-acylglycerol-3-phosphate O-acyltransferase, EC 2.3.1.51
   1-isohexadecanoyl-sn-glycerol 3-phosphate (14-methyl-pentadecanoyl, iso-C16) + fa6coa,Iso-C16:0 CoA Isohexadecanoyl-CoA -> 1,2-diisohexadecanoyl-sn-glycerol 3-phosphate (14-methyl-pentadecanoyl, iso-C16) + CoA + H+  (cytosol)
   Genes: NSB1T_RS16925
   MetaNetX MNXR28676

61. isohexadecanoyl-phosphatidate cytidylyltransferase, EC 2.7.7.41
   CTP + H+ + 1,2-diisohexadecanoyl-sn-glycerol 3-phosphate (14-methyl-pentadecanoyl, iso-C16) -> CDP-1,2-diisohexadecanoylglycerol (14-methyl-pentadecanoyl, iso-C16) + Diphosphate  (cytosol)
   Genes: NSB1T_RS20145
   MetaNetX MNXR80506

62. isohexadecanoyl-CDPdiacylglycerolsn-glycerol-3-phosphate 3-phosphatidyltransferase, EC 2.7.8.5
   CDP-1,2-diisohexadecanoylglycerol (14-methyl-pentadecanoyl, iso-C16) + Glycerol 3-phosphate -> CMP + H+ + Phosphatidylglycerophosphate (14-methylpentadecanoyl, iso-C16)  (cytosol)
   Genes: NSB1T_RS26565
   MetaNetX MNXR28721

63. isohexadecanoyl-Phosphatidylglycerophosphate phosphohydrolase, EC 3.1.3.27
   Phosphatidylglycerophosphate (14-methylpentadecanoyl, iso-C16) + H2O -> Phosphatidylglycerol (14-methylpentadecanoyl, iso-C16) + phosphate  (cytosol)
   Genes: NSB1T_RS26555
   MetaNetX MNXR28727

64. isohexadecanoyl-CDPdiacylglycerol-serine O-phosphatidyltransferase, EC 2.7.8.8
   CDP-1,2-diisohexadecanoylglycerol (14-methyl-pentadecanoyl, iso-C16) + L-serine -> CMP + H+ + Phosphatidylserine (14-methyl-pentadecanoyl, iso-C16)  (cytosol)
   Genes: NSB1T_RS27140
   MetaNetX MNXR28688

65. isohexadecanoyl-phosphatidylserine decarboxylase, EC 4.1.1.65
   Phosphatidylserine (14-methyl-pentadecanoyl, iso-C16) + H+ -> Phosphatidylethanolamine (14-methyl-pentadecanoyl, iso-C16) + CO2  (cytosol)
   Genes: NSB1T_RS27145
   MetaNetX MNXR28694

66. anteisopentadecanoyl-1-acylglycerol-3-phosphate O-acyltransferase, EC 2.3.1.51
   1-anteisopentadecanoyl-sn-glycerol 3-phosphate (12-methyl-tetradecanoyl, anteiso-C15) + fa4coa,Anteiso-C15:0 CoA Anteisopentadecanoyl-CoA -> 1,2-dianteisopentadecanoyl-sn-glycerol 3-phosphate (12-methyl-tetradecanoyl, anteiso-C15) + CoA + H+  (cytosol)
   Genes: NSB1T_RS16925
   MetaNetX MNXR28675

67. anteisopentadecanoyl-phosphatidate cytidylyltransferase, EC 2.7.7.41
   CTP + H+ + 1,2-dianteisopentadecanoyl-sn-glycerol 3-phosphate (12-methyl-tetradecanoyl, anteiso-C15) -> CDP-1,2-dianteisopentadecanoylglycerol (12-methyl-tetradecanoyl, anteiso-C15) + Diphosphate  (cytosol)
   Genes: NSB1T_RS20145
   MetaNetX MNXR80505

68. anteisopentadecanoyl-CDPdiacylglycerolsn-glycerol-3-phosphate 3-phosphatidyltransferase, EC 2.7.8.5
   CDP-1,2-dianteisopentadecanoylglycerol (12-methyl-tetradecanoyl, anteiso-C15) + Glycerol 3-phosphate -> CMP + H+ + Phosphatidylglycerophosphate (12-methyl-tetradecanoyl, anteiso-C15)  (cytosol)
   Genes: NSB1T_RS26565
   MetaNetX MNXR28720

69. anteisopentadecanoyl-Phosphatidylglycerophosphate phosphohydrolase, EC 3.1.3.27
   Phosphatidylglycerophosphate (12-methyl-tetradecanoyl, anteiso-C15) + H2O -> Phosphatidylglycerol (12-methyl-tetradecanoyl, anteiso-C15) + phosphate  (cytosol)
   Genes: NSB1T_RS26555
   MetaNetX MNXR28726

70. anteisopentadecanoyl-CDPdiacylglycerol-serine O-phosphatidyltransferase, EC 2.7.8.8
   CDP-1,2-dianteisopentadecanoylglycerol (12-methyl-tetradecanoyl, anteiso-C15) + L-serine -> CMP + H+ + Phosphatidylserine (12-methyl-tetradecanoyl, anteiso-C15)  (cytosol)
   Genes: NSB1T_RS27140
   MetaNetX MNXR28687

71. anteisopentadecanoyl-phosphatidylserine decarboxylase, EC 4.1.1.65
   Phosphatidylserine (12-methyl-tetradecanoyl, anteiso-C15) + H+ -> Phosphatidylethanolamine (12-methyl-tetradecanoyl, anteiso-C15) + CO2  (cytosol)
   Genes: NSB1T_RS27145
   MetaNetX MNXR28693

72. anteisoheptadecanoyl-1-acylglycerol-3-phosphate O-acyltransferase, EC 2.3.1.51
   1-anteisoheptadecanoyl-sn-glycerol 3-phosphate (14-methyl-hexadecanoyl, anteiso-C17) + fa12coa,Anteiso-C17:0 CoA Anteisoheptadecanoyl-CoA -> 1,2-dianteisoheptadecanoyl-sn-glycerol 3-phosphate (14-methyl-hexadecanoyl, anteiso-C17) + CoA  (cytosol)
   Genes: NSB1T_RS16925
   MetaNetX MNXR28671

73. anteisoheptadecanoyl-phosphatidate cytidylyltransferase, EC 2.7.7.41
   CTP + H+ + 1,2-dianteisoheptadecanoyl-sn-glycerol 3-phosphate (14-methyl-hexadecanoyl, anteiso-C17) -> CDP-1,2-dianteisoheptadecanoylglycerol (14-methyl-hexadecanoyl, anteiso-C17) + Diphosphate  (cytosol)
   Genes: NSB1T_RS20145
   MetaNetX MNXR80502

74. anteisoheptadecanoyl-CDPdiacylglycerolsn-glycerol-3-phosphate 3-phosphatidyltransferase, EC 2.7.8.5
   CDP-1,2-dianteisoheptadecanoylglycerol (14-methyl-hexadecanoyl, anteiso-C17) + Glycerol 3-phosphate -> CMP + H+ + Phosphatidylglycerophosphate (14-methyl-hexadecanoyl, anteiso-C17)  (cytosol)
   Genes: NSB1T_RS26565
   MetaNetX MNXR28717

Subsystem: Glycerophospholipid metabolism